glucosinolate biosynthesis from pentahomomethionine in an organism or community that the file does not name
Subsystem of Mada85 (Talon-Jost/SynCom), a genome-scale metabolic model of an organism or community that the file does not name. It holds 7 reactions and 4 genes.

- H2O + L-Cysteine -> H+ + Pyruvate + NH3 + H2S in the cytosol. L-Cysteine hydrogen-sulfide-lyase (deaminating; pyruvate-forming) (EC 4.4.1.1, 4.2.1.15), encoded by gnl_DSMZ_unitig_0_quiver_consensus_1164917_1166221 or gnl_DSMZ_unitig_0_quiver_consensus_1931995_1930985 or gnl_DSMZ_unitig_0_quiver_consensus_2573318_2572194 or gnl_DSMZ_unitig_0_quiver_consensus_966678_965632.
- H2O + L-Cystine <-> Pyruvate + NH3 + Thiocysteine in the cytosol. L-Cystine L-Cysteine-lyase (deaminating) (EC 4.4.1.1, 4.2.1.15), encoded by gnl_DSMZ_unitig_0_quiver_consensus_1164917_1166221 or gnl_DSMZ_unitig_0_quiver_consensus_1931995_1930985 or gnl_DSMZ_unitig_0_quiver_consensus_2573318_2572194 or gnl_DSMZ_unitig_0_quiver_consensus_966678_965632.
- H2O + Cystathionine -> Pyruvate + NH3 + Homocysteine in the cytosol. Cystathionine L-homocysteine-lyase (deaminating) (EC 4.4.1.13, 4.4.1.6, 4.4.1.8), encoded by gnl_DSMZ_unitig_0_quiver_consensus_1164917_1166221 or gnl_DSMZ_unitig_0_quiver_consensus_1931995_1930985 or gnl_DSMZ_unitig_0_quiver_consensus_2573318_2572194 or gnl_DSMZ_unitig_0_quiver_consensus_966678_965632.
- H2O + Selenocystathionine -> Pyruvate + NH3 + Selenohomocysteine in the cytosol. Selenocystathionine L-homocysteine-lyase (deaminating) (EC 4.4.1.13, 4.4.1.6, 4.4.1.8), encoded by gnl_DSMZ_unitig_0_quiver_consensus_1164917_1166221 or gnl_DSMZ_unitig_0_quiver_consensus_1931995_1930985 or gnl_DSMZ_unitig_0_quiver_consensus_2573318_2572194 or gnl_DSMZ_unitig_0_quiver_consensus_966678_965632.
- H2O + H+ + S-Alkyl-L-cysteine -> Pyruvate + NH3 + Alkyl thiol in the cytosol. S-Alkyl-L-cysteine alkylthiol-lyase (deaminating) (EC 4.4.1.13, 4.4.1.6, 4.4.1.8), encoded by gnl_DSMZ_unitig_0_quiver_consensus_1164917_1166221 or gnl_DSMZ_unitig_0_quiver_consensus_1931995_1930985 or gnl_DSMZ_unitig_0_quiver_consensus_2573318_2572194 or gnl_DSMZ_unitig_0_quiver_consensus_966678_965632.
- H2O + H+ + S-Aryl-L-cysteine -> Pyruvate + NH3 + RSH in the cytosol. RS-CH2-CH(NH3+)COO- thiol-lyase (deaminating) (EC 4.4.1.13, 4.4.1.6, 4.4.1.8), encoded by gnl_DSMZ_unitig_0_quiver_consensus_1164917_1166221 or gnl_DSMZ_unitig_0_quiver_consensus_1931995_1930985 or gnl_DSMZ_unitig_0_quiver_consensus_2573318_2572194 or gnl_DSMZ_unitig_0_quiver_consensus_966678_965632.
- H2O + (2R)-2-azaniumyl-4-{[(2R)-2-azaniumyl-2-carboxylatoethyl]sulfanyl}butanoate -> Pyruvate + NH3 + Homocysteine in the cytosol. L-cystathionine L-homocysteine-lyase (deaminating; pyruvate-forming) (EC 4.4.1.13, 4.4.1.6, 4.4.1.8), encoded by gnl_DSMZ_unitig_0_quiver_consensus_1164917_1166221 or gnl_DSMZ_unitig_0_quiver_consensus_1931995_1930985 or gnl_DSMZ_unitig_0_quiver_consensus_2573318_2572194 or gnl_DSMZ_unitig_0_quiver_consensus_966678_965632.